Gut microbiome atlas model msp_0974c: Nitrogen metabolism
Organism: Gemella sanguinis (metagenomic species pangenome msp_0974c)
5 reactions.
The model file names no subsystems; reactions are grouped by the subsystem or pathway that their identifiers have in BiGG, VMH, KEGG or MetaCyc, so a group may be only a fragment of its pathway.

1. Carbonic acid hydro-lyase (rxn00102), EC 4.2.1.1
   H+ + H2CO3 <=> H2O + CO2  (cytosol)

2. Nitrile aminohydrolase (rxn00388), EC 3.5.5.1, 3.5.5.2, 3.5.5.5, 3.5.5.7
   2 H2O + R-CN <=> NH3 + Carboxylic acid  (cytosol)

3. ATP:carbamate phosphotransferase (rxn01016), EC 2.7.2.2
   ADP + Carbamoylphosphate => ATP + H+ + Carbamate  (cytosol)

4. ammonium-hydroxide:NADP+ oxidoreductase (rxn14028), EC 1.7.1.4
   H2O + 3 NAD + NH4OH => 3 NADH + 3 H+ + Nitrite  (cytosol)

5. ethylnitronate:oxygen 2-oxidoreductase (nitrite-forming) (rxn14250), EC 1.13.12.16
   O2 + FMNH2 + Ethylnitronate => H2O + FMN + Acetaldehyde + Nitrite  (cytosol)